665950.0 (lanl/friendlyNets): biotin biosynthesis I
Organism: Lachnospiraceae bacterium 3_1_46FAA
9 reactions and 3 genes.
The model file names no subsystems; reactions are grouped by the subsystem or pathway that their identifiers have in BiGG, VMH, KEGG or MetaCyc, so a group may be only a fragment of its pathway.

1. rxn41452_c0, EC 2.1.1.197
   S-Adenosyl-L-methionine + Malonyl-acyl-carrierprotein- → S-Adenosyl-homocysteine + Malonyl-acp-methyl-ester  (cytosol)

2. 3-oxo-glutaryl-[acp] methyl ester synthase (rxn47768_c0)
   Malonyl-acp-methyl-ester + Malonyl-acyl-carrierprotein- ⇌ CO2 + ACP + 3-Ketoglutaryl-ACP-methyl-ester  (cytosol)
   Genes: EGG88047.1

3. 3-oxo-glutaryl-[acp] methyl ester reductase (rxn21857_c0), EC 1.1.1.100
   3-Ketoglutaryl-ACP-methyl-ester + NADPH + H+ ⇌ 3-Hydroxyglutaryl-ACP-methyl-ester + NADP  (cytosol)
   Genes: EGG88048.1

4. RXN-11477 (rxn21858_c0), EC 4.2.1.59
   3-Hydroxyglutaryl-ACP-methyl-ester → Enoylglutaryl-ACP-methyl-esters + H2O  (cytosol)
   Genes: EGG88045.1

5. RXN-11478 (rxn21859_c0), EC 1.3.1.10
   NADPH + H+ + Enoylglutaryl-ACP-methyl-esters → Glutaryl-ACP-methyl-esters + NADP  (cytosol)

6. RXN-11479 (rxn21860_c0), EC 2.3.1.41
   Malonyl-acyl-carrierprotein- + Glutaryl-ACP-methyl-esters → CO2 + ACP + 3-Ketopimeloyl-ACP-methyl-esters  (cytosol)

7. 3-oxo-pimeloyl-[acp] methyl ester reductase (rxn21861_c0), EC 1.1.1.100
   3-Ketopimeloyl-ACP-methyl-esters + NADPH + H+ ⇌ NADP + 3-hydroxypimeloyl-ACP-methyl-esters  (cytosol)
   Genes: EGG88048.1

8. RXN-11481 (rxn21862_c0), EC 4.2.1.59
   3-hydroxypimeloyl-ACP-methyl-esters → Enoylpimeloyl-ACP-methyl-esters + H2O  (cytosol)
   Genes: EGG88045.1

9. RXN-11482 (rxn21863_c0), EC 1.3.1.10
   NADPH + H+ + Enoylpimeloyl-ACP-methyl-esters → NADP + O-[S-(6-methoxycarbonylhexanoyl)pantetheine-4'-phosphoryl]-L-serine(1-) residue  (cytosol)

Genes: EGG88048.1, EGG88045.1, EGG88047.1